# Propanoate metabolism - Bacillus amyloliquefaciens LL3
KEGG pathway bql00640
Organism: Bacillus amyloliquefaciens LL3 (Prokaryotes > Bacteria > Bacilli > Bacillus)
Projected from a reference pathway through KEGG orthologs, so not all of it need apply to this organism.
Class: Metabolism > Carbohydrate metabolism

## Reactions
3-Oxopropanoate => Acetyl-CoA. 3-Oxopropanoate + CoA + NAD+ <=> Acetyl-CoA + CO2 + NADH + H+ (R00705, EC 1.2.1.18, 1.2.1.27). Catalysed by malonate-semialdehyde dehydrogenase (acetylating) / methylmalonate-semialdehyde dehydrogenase: mmsA (LL3_04111).
3-Oxopropanoate => Acetyl-CoA. 3-Oxopropanoate + CoA + NADP+ <=> Acetyl-CoA + CO2 + NADPH + H+ (R00706, EC 1.2.1.18). Catalysed by malonate-semialdehyde dehydrogenase (acetylating) / methylmalonate-semialdehyde dehydrogenase: mmsA.
Propanoyl-CoA => (S)-Methylmalonyl-CoA. ATP + Propanoyl-CoA + HCO3- <=> ADP + Orthophosphate + (S)-Methylmalonyl-CoA (R01859, EC 6.4.1.3). Catalysed by propionyl-CoA carboxylase beta subunit: yqjD (LL3_02580).
(S)-Methylmalonyl-CoA <=> (R)-Methylmalonyl-CoA. (R)-Methylmalonyl-CoA <=> (S)-Methylmalonyl-CoA (R02765, EC 5.1.99.1). Catalysed by methylmalonyl-CoA/ethylmalonyl-CoA epimerase: yqjC (LL3_02581).
Oxaloacetate + Propanoyl-CoA <=> 2-Methylcitrate. 2-Methylcitrate + CoA <=> Propanoyl-CoA + Oxaloacetate + H2O (R00931, EC 2.3.3.5). Catalysed by 2-methylcitrate synthase: citZ (LL3_03002).
2-Methylcitrate => (Z)-But-2-ene-1,2,3-tricarboxylate. 2-Methylcitrate <=> (Z)-But-2-ene-1,2,3-tricarboxylate + H2O (R04424, EC 4.2.1.79). Catalysed by 2-methylcitrate dehydratase: prpD (LL3_02599).
(Z)-But-2-ene-1,2,3-tricarboxylate <=> (2S,3R)-3-Hydroxybutane-1,2,3-tricarboxylate. (2S,3R)-3-Hydroxybutane-1,2,3-tricarboxylate <=> (Z)-But-2-ene-1,2,3-tricarboxylate + H2O (R04425, EC 4.2.1.99). Catalysed by aconitate hydratase A / 2-methylisocitrate dehydratase: citB (LL3_01972).
(2S,3R)-3-Hydroxybutane-1,2,3-tricarboxylate <=> Succinate. (2S,3R)-3-Hydroxybutane-1,2,3-tricarboxylate <=> Pyruvate + Succinate (R00409, EC 4.1.3.30). Catalysed by methylisocitrate lyase: prpB (LL3_02598).
Propanoyl-CoA <=> Propionyladenylate. Propionyladenylate + CoA <=> AMP + Propanoyl-CoA (R00926, EC 6.2.1.1). Catalysed by acetyl-CoA synthetase: ytcI (LL3_03034), acsA (LL3_03058).
Propionyladenylate <=> Propanoate. ATP + Propanoate <=> Diphosphate + Propionyladenylate (R01354, EC 6.2.1.1). Catalysed by acetyl-CoA synthetase: ytcI, acsA.
Propanoyl phosphate <=> Propanoyl-CoA. Propanoyl-CoA + Orthophosphate <=> Propanoyl phosphate + CoA (R00921, EC 2.3.1.8). Catalysed by phosphate acetyltransferase: pta (LL3_03910).
Thiamin diphosphate + 2-Oxobutanoate => 2-(alpha-Hydroxypropyl)thiamine diphosphate. 2-Oxobutanoate + Thiamin diphosphate <=> 2-(alpha-Hydroxypropyl)thiamine diphosphate + CO2 (R10996, EC 1.2.4.4). Catalysed by 2-oxoisovalerate dehydrogenase E1 component subunit alpha: bkdA (LL3_02591); 2-oxoisovalerate dehydrogenase E1 component subunit beta: bkdA (LL3_02590).
2-(alpha-Hydroxypropyl)thiamine diphosphate + Enzyme N6-(lipoyl)lysine <=> Enzyme N6-(S-propyldihydrolipoyl)lysine + Thiamin diphosphate (R10997, EC 1.2.4.4). Catalysed by 2-oxoisovalerate dehydrogenase E1 component subunit alpha: bkdA; 2-oxoisovalerate dehydrogenase E1 component subunit beta: bkdA.
Enzyme N6-(S-propyldihydrolipoyl)lysine => Enzyme N6-(dihydrolipoyl)lysine + Propanoyl-CoA. Propanoyl-CoA + Enzyme N6-(dihydrolipoyl)lysine <=> CoA + Enzyme N6-(S-propyldihydrolipoyl)lysine (R10998, EC 2.3.1.168). Catalysed by 2-oxoisovalerate dehydrogenase E2 component (dihydrolipoyl transacylase): bkdB (LL3_02589).
Enzyme N6-(dihydrolipoyl)lysine => Enzyme N6-(lipoyl)lysine. Enzyme N6-(dihydrolipoyl)lysine + NAD+ <=> Enzyme N6-(lipoyl)lysine + NADH + H+ (R07618, EC 1.8.1.4). Catalysed by dihydrolipoyl dehydrogenase: acoL (LL3_00840), pdhD (LL3_01567), lpdV (LL3_02592).
Propanoate <=> Propanoyl phosphate. ATP + Propanoate <=> ADP + Propanoyl phosphate (R01353, EC 2.7.2.1). Catalysed by acetate kinase: ackA (LL3_03025).
Propenoyl-CoA => Propanoyl-CoA. Propanoyl-CoA + NADP+ <=> Propenoyl-CoA + NADPH + H+ (R00919, EC 1.3.1.-). Catalysed by acrylyl-CoA reductase (NADPH): LL3_00562.
beta-Alanine <=> 3-Oxopropanoate. beta-Alanine + 2-Oxoglutarate <=> 3-Oxopropanoate + L-Glutamate (R00908, EC 2.6.1.19). Catalysed by 4-aminobutyrate aminotransferase / (S)-3-amino-2-methylpropionate transaminase / 5-aminovalerate transaminase: gabT (LL3_00373).
Acetyl-CoA => Malonyl-CoA. ATP + Acetyl-CoA + HCO3- <=> ADP + Orthophosphate + Malonyl-CoA (R00742, EC 6.4.1.2). Catalysed by acetyl-CoA carboxylase, biotin carboxylase subunit: yngH (LL3_02022), accC (LL3_02630); acetyl-CoA carboxylase carboxyl transferase subunit alpha: accA (LL3_03008); acetyl-CoA carboxylase carboxyl transferase subunit beta: accD (LL3_03009); acetyl-CoA carboxylase biotin carboxyl carrier protein: LL3_02021, accB (LL3_02631).
(S)-Methylmalonate semialdehyde => Propanoyl-CoA. (S)-Methylmalonate semialdehyde + CoA + NAD+ <=> Propanoyl-CoA + CO2 + NADH + H+ (R00935, EC 1.2.1.27). Catalysed by malonate-semialdehyde dehydrogenase (acetylating) / methylmalonate-semialdehyde dehydrogenase: mmsA.
Succinate <=> Succinyl-CoA. ATP + Succinate + CoA <=> ADP + Orthophosphate + Succinyl-CoA (R00405, EC 6.2.1.5). Catalysed by succinyl-CoA synthetase alpha subunit: sucD (LL3_01769); succinyl-CoA synthetase beta subunit: sucC (LL3_01768).
2-Hydroxybutanoic acid <=> 2-Oxobutanoate. 2-Hydroxybutanoic acid + NAD+ <=> 2-Oxobutanoate + NADH + H+ (R01000, EC 1.1.1.27). Catalysed by L-lactate dehydrogenase: ldh (LL3_00288).
Glycerone phosphate => Methylglyoxal. Glycerone phosphate <=> Methylglyoxal + Orthophosphate (R01016, EC 4.2.3.3). Catalysed by methylglyoxal synthase: mgsA (LL3_02431).
Hydroxyacetone => Propane-1,2-diol. Propane-1,2-diol + NAD+ <=> Hydroxyacetone + NADH + H+ (R10717, EC 1.1.1.6). Catalysed by glycerol dehydrogenase: LL3_00531.
(S)-Lactaldehyde <=> Methylglyoxal. (S)-Lactaldehyde + NADP+ <=> Methylglyoxal + NADPH + H+ (R02260, EC 1.1.1.283). Catalysed by methylglyoxal/glyoxal reductase: ytbE (LL3_02993), yvgN (LL3_03470).
(S)-Lactaldehyde <=> Methylglyoxal. (S)-Lactaldehyde + NAD+ <=> Methylglyoxal + NADH + H+ (R10715, EC 1.1.1.6). Catalysed by glycerol dehydrogenase: LL3_00531.

## Modules complete in this genome
Methylcitrate cycle (M00982)
